One subsystem of SRR9222241.asm1 (Gibbons-Lab/2021_microbiome_course_data), a genome-scale metabolic model of an organism or community that the file does not name: 98 reactions and 85 genes.
The model file names no subsystems; reactions are grouped by the subsystem or pathway that their identifiers have in BiGG, VMH, KEGG or MetaCyc, so a group may be only a fragment of its pathway.

1. P-aminobenzoyl-glutamate hydrolase
   4-aminobenzoyl-glutamate + H2O <=> 4-Aminobenzoate + L-Glutamate  (cytosol)
   Genes: k79_72_139 and k79_76_142

2. Dihydropteroate synthase, EC 2.5.1.15
   4-Aminobenzoate + 6-hydroxymethyl-dihydropterin pyrophosphate => Dihydropteroate + Diphosphate  (cytosol)
   Genes: k79_83_26
   Rhea 19949, 19950; KEGG R03067; MetaNetX MNXR140085

3. Dihydrofolate synthase, EC 6.3.2.12, 6.3.2.17
   ATP + Dihydropteroate + L-Glutamate => ADP + 7,8-Dihydrofolate + H+ + Phosphate  (cytosol)
   Genes: k79_92_43
   Rhea 23584, 23585; KEGG R02237; MetaNetX MNXR140043

4. Dihydrofolate reductase, EC 1.5.1.3
   7,8-Dihydrofolate + H+ + Nicotinamide adenine dinucleotide phosphate - reduced <=> Nicotinamide adenine dinucleotide phosphate + 5,6,7,8-Tetrahydrofolate  (cytosol)
   Genes: k79_100_71 or k79_100_72 or k79_72_158 or k79_83_26 or k79_83_69
   Rhea 15009, 15010; KEGG R00939; MetaNetX MNXR97401

5. Glutamyl-tRNA synthetase, EC 6.1.1.17, 6.1.1.24
   ATP + L-Glutamate + TRNA (Glu) => AMP + L-Glutamyl-tRNA(Glu) + Diphosphate  (cytosol)
   Genes: k79_101_10 or k79_113_202
   KEGG R05578; MetaNetX MNXR100295

6. Glutamyl-tRNA reductase, EC 1.2.1.70
   L-Glutamyl-tRNA(Glu) + H+ + Nicotinamide adenine dinucleotide phosphate - reduced => L-Glutamate 1-semialdehyde + Nicotinamide adenine dinucleotide phosphate + TRNA (Glu)  (cytosol)
   Genes: k79_44_46
   KEGG R04109; MetaNetX MNXR100294

7. Glutamate-1-semialdehyde aminotransferase, EC 5.4.3.8
   L-Glutamate 1-semialdehyde <=> 5-Amino-4-oxopentanoate  (cytosol)
   Genes: k79_44_45
   Rhea 14265, 14266; KEGG R02272; MetaNetX MNXR99850

8. Porphobilinogen synthase, EC 4.2.1.24
   2 5-Amino-4-oxopentanoate => 2 H2O + H+ + Porphobilinogen  (cytosol)
   Genes: k79_44_41
   Rhea 24064, 24065; KEGG R00036; MetaNetX MNXR103095

9. Hydroxymethylbilane synthase, EC 2.5.1.61, 4.3.1.8
   H2O + 4 Porphobilinogen => Hydroxymethylbilane + 4 Ammonium  (cytosol)
   Genes: k79_44_43
   Rhea 13185, 13186; KEGG R00084; MetaNetX MNXR100658

10. Uroporphyrinogen-III synthase, EC 4.2.1.75
   Hydroxymethylbilane => H2O + Uroporphyrinogen III  (cytosol)
   Genes: k79_44_42
   Rhea 18965, 18966; KEGG R03165; MetaNetX MNXR105139

11. Uroporphyrinogen methyltransferase, EC 2.1.1.107
   2 S-Adenosyl-L-methionine + Uroporphyrinogen III => 2 S-Adenosyl-L-homocysteine + Dihydrosirohydrochlorin + H+  (cytosol)
   Genes: k79_44_42 or (k79_44_40 and k79_44_42)
   Rhea 32459, 32460; KEGG R03194; MetaNetX MNXR105137

12. Sirohydrochlorin dehydrogenase (NAD), EC 1.3.1.76
   Dihydrosirohydrochlorin + Nicotinamide adenine dinucleotide => H+ + Nicotinamide adenine dinucleotide - reduced + Sirohydrochlorin  (cytosol)
   Genes: k79_44_40 or k79_44_42 or (k79_44_40 and k79_44_42)
   Rhea 15613, 15614; KEGG R03947; MetaNetX MNXR104373

13. Sirohydrochlorin ferrochelatase, EC 4.99.1.4
   Fe2+ + Sirohydrochlorin => 3 H+ + Siroheme  (cytosol)
   Genes: k79_44_40 or k79_44_42 or (k79_44_40 and k79_44_42)
   Rhea 24360, 24361; KEGG R02864; MetaNetX MNXR104375

14. Uroporphyrinogen decarboxylase (uroporphyrinogen III), EC 4.1.1.37
   4 H+ + Uroporphyrinogen III => 4 CO2 + Coproporphyrinogen III  (cytosol)
   Rhea 19865, 19866; KEGG R03197; MetaNetX MNXR105140

15. Coproporphyrinogen oxidase (O2 required), EC 1.3.3.3
   Coproporphyrinogen III + 2 H+ + O2 => 2 CO2 + 2 H2O + Protoporphyrinogen IX  (cytosol)
   Genes: k79_76_117 or k79_9_42
   Rhea 18257, 18258; KEGG R03220; MetaNetX MNXR96880

16. Oxygen Independent coproporphyrinogen-III oxidase, EC 1.3.98.3, 1.3.99.22
   2 S-Adenosyl-L-methionine + Coproporphyrinogen III => 2 CO2 + 2 5'-Deoxyadenosine + 2 L-Methionine + Protoporphyrinogen IX  (cytosol)
   Genes: k79_76_117 or k79_9_42
   Rhea 15425, 15426; KEGG R06895; MetaNetX MNXR96881

17. 5'-deoxyadenosine nuclosidase
   5'-Deoxyadenosine + H2O => 5'-deoxyribose + Adenine  (cytosol)
   Genes: k79_9_11
   Rhea 29859, 29860; MetaNetX MNXR95069

18. Pyridoxal 5-phosphate synthase, EC 4.3.3.6
   Glyceraldehyde 3-phosphate + L-Glutamine + D-Ribulose 5-phosphate <=> L-Glutamate + 3 H2O + H+ + Phosphate + Pyridoxal 5'-phosphate  (cytosol)
   Genes: k79_113_159 or (k79_113_158 and k79_113_159)
   KEGG R07456; MetaNetX MNXR103369

19. D-alanine transaminase
   D-Alanine + Pyridoxal 5'-phosphate => Pyridoxamine 5'-phosphate + Pyruvate  (cytosol)
   Genes: k79_18_14
   Rhea 28562, 28563; KEGG R01147; MetaNetX MNXR95697

20. 1-deoxy-D-xylulose 5-phosphate synthase, EC 2.2.1.7
   Glyceraldehyde 3-phosphate + H+ + Pyruvate => CO2 + 1-deoxy-D-xylulose 5-phosphate  (cytosol)
   Genes: k79_52_34 or k79_83_42
   Rhea 12605, 12606; KEGG R05636; MetaNetX MNXR97831

21. 1-deoxy-D-xylulose reductoisomerase, EC 1.1.1.267
   1-deoxy-D-xylulose 5-phosphate + H+ + Nicotinamide adenine dinucleotide phosphate - reduced => 2-C-methyl-D-erythritol 4-phosphate + Nicotinamide adenine dinucleotide phosphate  (cytosol)
   Genes: k79_109_3
   Rhea 13717, 13718; KEGG R05688; MetaNetX MNXR97830

22. 2-C-methyl-D-erythritol 4-phosphate cytidylyltransferase, EC 2.7.7.60
   2-C-methyl-D-erythritol 4-phosphate + CTP + H+ => 4-(cytidine 5'-diphospho)-2-C-methyl-D-erythritol + Diphosphate  (cytosol)
   Genes: k79_101_3 or k79_101_8
   Rhea 13429, 13430; KEGG R05633; MetaNetX MNXR96807

23. 4-(cytidine 5'-diphospho)-2-C-methyl-D-erythritol kinase, EC 2.7.1.148
   4-(cytidine 5'-diphospho)-2-C-methyl-D-erythritol + ATP => 2-phospho-4-(cytidine 5'-diphospho)-2-C-methyl-D-erythritol + ADP + H+  (cytosol)
   Genes: k79_31_67
   Rhea 18437, 18438; KEGG R05634; MetaNetX MNXR96558

24. 2-C-methyl-D-erythritol 2,4-cyclodiphosphate synthase, EC 4.6.1.12
   2-phospho-4-(cytidine 5'-diphospho)-2-C-methyl-D-erythritol => 2-C-methyl-D-erythritol 2,4-cyclodiphosphate + CMP  (cytosol)
   Genes: k79_101_8
   Rhea 23864, 23865; KEGG R05637; MetaNetX MNXR101424

25. 2C-methyl-D-erythritol 2,4 cyclodiphosphate dehydratase
   2-C-methyl-D-erythritol 2,4-cyclodiphosphate + Nicotinamide adenine dinucleotide - reduced => 1-hydroxy-2-methyl-2-(E)-butenyl 4-diphosphate + H2O + Nicotinamide adenine dinucleotide  (cytosol)
   Genes: k79_108_59
   MetaNetX MNXR101448

26. 1-hydroxy-2-methyl-2-(E)-butenyl 4-diphosphate reductase (dmpp), EC 1.17.1.2
   1-hydroxy-2-methyl-2-(E)-butenyl 4-diphosphate + H+ + Nicotinamide adenine dinucleotide - reduced => Dimethylallyl diphosphate + H2O + Nicotinamide adenine dinucleotide  (cytosol)
   Genes: k79_100_96 or k79_108_65
   MetaNetX MNXR97524

27. Dimethylallyltranstransferase, EC 2.5.1.1
   Dimethylallyl diphosphate + Isopentenyl diphosphate => Geranyl diphosphate + Diphosphate  (cytosol)
   Genes: k79_52_33 or k79_92_78
   Rhea 22408, 22409; KEGG R01658; MetaNetX MNXR97512

28. Geranyltranstransferase, EC 2.5.1.10
   Geranyl diphosphate + Isopentenyl diphosphate => Farnesyl diphosphate + Diphosphate  (cytosol)
   Genes: k79_109_5 or k79_52_33 or k79_92_78
   Rhea 19361, 19362; KEGG R02003; MetaNetX MNXR99634

29. Octaprenyl pyrophosphate synthase, EC 2.5.1.90
   Farnesyl diphosphate + 5 Isopentenyl diphosphate => All-trans-Octaprenyl diphosphate + 5 Diphosphate  (cytosol)
   Genes: k79_92_78
   Rhea 27798, 27799; KEGG R09248; MetaNetX MNXR102153

30. 1,4-dihydroxy-2-naphthoate octaprenyltransferase, EC 2.5.1.74
   1,4-Dihydroxy-2-naphthoate + H+ + All-trans-Octaprenyl diphosphate => 2-Demethylmenaquinol 8 + CO2 + Diphosphate  (cytosol)
   Genes: k79_83_86 and k79_83_87
   Rhea 30099, 30100; MetaNetX MNXR97408

31. S-adenosylmethione:2-demthylmenaquinole methyltransferase (menaquinone 8), EC 2.1.1.163
   2-Demethylmenaquinol 8 + S-Adenosyl-L-methionine => S-Adenosyl-L-homocysteine + H+ + Menaquinol 8  (cytosol)
   Rhea 30063, 30064; MetaNetX MNXR95819

32. Hydroxybenzoate octaprenyltransferase, EC 2.5.1.39
   4-Hydroxybenzoate + All-trans-Octaprenyl diphosphate => 3-Octaprenyl-4-hydroxybenzoate + Diphosphate  (cytosol)
   Rhea 27782, 27783; KEGG R05615; MetaNetX MNXR100566

33. Octaprenyl-hydroxybenzoate decarboxylase, EC 4.1.1.98
   3-Octaprenyl-4-hydroxybenzoate + H+ => 2-Octaprenylphenol + CO2  (cytosol)
   Genes: k79_83_85 or k79_83_87 or (k79_83_85 and k79_83_87)
   Rhea 27778, 27779; KEGG R04986; MetaNetX MNXR102201

34. 2-Octaprenylphenol hydroxylase
   2-Octaprenylphenol + 0.5 O2 => 2-Octaprenyl-6-hydroxyphenol  (cytosol)
   MetaNetX MNXR102203

35. Undecaprenyl diphosphate synthase, EC 2.5.1.31
   Farnesyl diphosphate + 8 Isopentenyl diphosphate + H+ => 8 Diphosphate + Undecaprenyl diphosphate  (cytosol)
   Genes: k79_109_5 or (k79_109_5 and k79_92_78)
   MetaNetX MNXR105043

36. 1-hydroxy-2-methyl-2-(E)-butenyl 4-diphosphate reductase (ipdp), EC 1.17.1.2
   1-hydroxy-2-methyl-2-(E)-butenyl 4-diphosphate + H+ + Nicotinamide adenine dinucleotide - reduced => H2O + Isopentenyl diphosphate + Nicotinamide adenine dinucleotide  (cytosol)
   Genes: k79_100_96 or k79_108_65
   MetaNetX MNXR100874

37. Thiazole phosphate synthesis
   ATP + L-Cysteine + 1-deoxy-D-xylulose 5-phosphate + L-Tyrosine => 4-Hydroxy-benzyl alcohol + 4-Methyl-5-(2-phosphoethyl)-thiazole + L-Alanine + AMP + CO2 + H2O + H+ + Diphosphate  (cytosol)
   Genes: k79_32_27 or k79_76_33 or k79_76_34
   MetaNetX MNXR104858

38. Thiamine-phosphate diphosphorylase, EC 2.5.1.3
   2-Methyl-4-amino-5-hydroxymethylpyrimidine diphosphate + 4-Methyl-5-(2-phosphoethyl)-thiazole + H+ => Diphosphate + Thiamin monophosphate  (cytosol)
   Rhea 22328, 22329; KEGG R03223; MetaNetX MNXR104908

39. Thiamine-phosphate kinase, EC 2.7.4.16
   ATP + Thiamin monophosphate => ADP + Thiamine diphosphate  (cytosol)
   Rhea 15913, 15914; KEGG R00617; MetaNetX MNXR104907

40. Thiamin pyrophosphatase, EC 3.6.1.-, 3.6.1.15
   H2O + Thiamine diphosphate => H+ + Phosphate + Thiamin monophosphate  (cytosol)
   Genes: k79_76_12
   Rhea 27998, 27999; KEGG R00615; MetaNetX MNXR104756

41. Alanine transaminase
   L-Alanine + Pyridoxal 5'-phosphate => Pyridoxamine 5'-phosphate + Pyruvate  (cytosol)
   Genes: k79_18_14
   Rhea 30023, 30024; MetaNetX MNXR95699

42. Pyridoxal 5-phosphate phosphatase, EC 3.1.3.74
   H2O + Pyridoxal 5'-phosphate => Phosphate + Pyridoxal  (cytosol)
   Genes: k79_31_50 or k79_47_43
   Rhea 20533, 20534; KEGG R00173; MetaNetX MNXR103368

43. 4-aminobenzoate synthase, EC 4.1.3.38
   4-amino-4-deoxychorismate => 4-Aminobenzoate + H+ + Pyruvate  (cytosol)
   Genes: k79_9_17
   Rhea 16201, 16202; KEGG R05553; MetaNetX MNXR95436

44. Adenosyl cobinamide kinase, EC 2.7.1.156
   Adenosyl cobinamide + ATP => Adenosyl cobinamide phosphate + ADP + H+  (cytosol)
   Genes: k79_113_58
   KEGG R05221; MetaNetX MNXR95465

45. 5-amino-6-(5-phosphoribosylamino)uracil reductase, EC 1.1.1.193
   5-Amino-6-(5'-phosphoribosylamino)uracil + H+ + Nicotinamide adenine dinucleotide phosphate - reduced => 5-Amino-6-(5'-phosphoribitylamino)uracil + Nicotinamide adenine dinucleotide phosphate  (cytosol)
   Genes: k79_10_8
   Rhea 17845, 17846; KEGG R03458; MetaNetX MNXR95898

46. Pyrimidine phosphatase, EC 3.1.3.-, 3.1.3.104
   5-Amino-6-(5'-phosphoribitylamino)uracil + H2O => 4-(1-D-Ribitylamino)-5-aminouracil + Phosphate  (cytosol)
   Genes: k79_82_18
   Rhea 25197, 25198; KEGG R07280; MetaNetX MNXR96145

47. 3,4-Dihydroxy-2-butanone-4-phosphate synthase, EC 4.1.99.12
   D-Ribulose 5-phosphate => 3,4-dihydroxy-2-butanone 4-phosphate + Formate  (cytosol)
   KEGG R07281; MetaNetX MNXR97178

48. Dihydromonapterin reductase
   Dihydromonapterin + H+ + Nicotinamide adenine dinucleotide phosphate - reduced => Nicotinamide adenine dinucleotide phosphate + Tetrahydromonapterin  (cytosol)
   Genes: k79_83_69
   MetaNetX MNXR97405

49. Erythrose 4-phosphate dehydrogenase, EC 1.2.1.72
   D-Erythrose 4-phosphate + H2O + Nicotinamide adenine dinucleotide <=> 4-Phospho-D-erythronate + 2 H+ + Nicotinamide adenine dinucleotide - reduced  (cytosol)
   Genes: k79_72_19
   Rhea 12056, 12057; KEGG R01825; MetaNetX MNXR97842

50. Erythronate 4-phosphate (4per) dehydrogenase, EC 1.1.1.290
   4-Phospho-D-erythronate + Nicotinamide adenine dinucleotide <=> H+ + Nicotinamide adenine dinucleotide - reduced + 2-Oxo-3-hydroxy-4-phosphobutanoate  (cytosol)
   Genes: k79_87_17
   Rhea 18829, 18830; KEGG R04210; MetaNetX MNXR102495

51. Ferrochelatase, EC 4.99.1.1
   Fe2+ + Protoporphyrin => 2 H+ + Protoheme  (cytosol)
   Rhea 22584, 22585; KEGG R00310; MetaNetX MNXR99471

52. GDP diphosphokinase, EC 2.7.6.5
   ATP + GDP => AMP + H+ + Guanosine 3',5'-bis(diphosphate)  (cytosol)
   Genes: k79_100_34 or k79_82_3
   Rhea 28098, 28099; MetaNetX MNXR100088

53. Guanosine-3',5'-bis(diphosphate) 3'-diphosphatase, EC 3.1.7.2
   H2O + Guanosine 3',5'-bis(diphosphate) => GDP + Diphosphate  (cytosol)
   Genes: k79_100_34 or k79_82_3
   Rhea 14253, 14254; KEGG R00336; MetaNetX MNXR103109

54. Glutathione oxidoreductase, EC 1.8.1.7
   Oxidized glutathione + H+ + Nicotinamide adenine dinucleotide phosphate - reduced <=> 2 Reduced glutathione + Nicotinamide adenine dinucleotide phosphate  (cytosol)
   Genes: k79_105_1 or k79_72_107
   Rhea 11740, 11741; KEGG R00115; MetaNetX MNXR100098

55. Glutathione hydralase (periplasmic), EC 3.4.19.13
   Reduced glutathione + H2O => Cys Gly + L-Glutamate  (periplasm)
   Rhea 28807, 28808; KEGG R00494; MetaNetX MNXR100136

56. GTP cyclohydrolase I, EC 3.5.4.16
   GTP + H2O => 2-Amino-4-hydroxy-6-(erythro-1,2,3-trihydroxypropyl)dihydropteridine triphosphate + Formate + H+  (cytosol)
   Genes: k79_52_3 or k79_76_98
   Rhea 17473, 17474; KEGG R00424; MetaNetX MNXR100453

57. Dihydroneopterin triphosphate pyrophosphatase, EC 3.6.1.67
   2-Amino-4-hydroxy-6-(erythro-1,2,3-trihydroxypropyl)dihydropteridine triphosphate + H2O => Dihydroneopterin monophosphate + H+ + Diphosphate  (cytosol)
   Genes: k79_113_127 or k79_113_39 or k79_69_9
   Rhea 25302, 25303; KEGG R04638; MetaNetX MNXR97680

58. Dihydroneopterin monophosphate dephosphorylase, EC 3.6.1.-
   Dihydroneopterin monophosphate + H2O => Dihydroneopterin + Phosphate  (cytosol)
   Genes: k79_109_46 or k79_113_127 or k79_69_9
   Rhea 25306, 25307; KEGG R04621; MetaNetX MNXR126238

59. Dihydroneopterin aldolase reversible, EC 4.1.2.25
   Dihydroneopterin <=> 6-hydroxymethyl dihydropterin + Glycolaldehyde  (cytosol)
   Rhea 10540, 10541; KEGG R03504; MetaNetX MNXR125603

60. 6-hydroxymethyl-dihydropterin pyrophosphokinase, EC 2.7.6.3
   6-hydroxymethyl dihydropterin + ATP => 6-hydroxymethyl-dihydropterin pyrophosphate + AMP + H+  (cytosol)
   Genes: k79_83_26 or k79_83_28
   Rhea 11412, 11413; KEGG R03503; MetaNetX MNXR100694

61. GTP diphosphokinase, EC 2.7.6.5
   ATP + GTP => AMP + Guanosine 3'-diphosphate 5'-triphosphate + H+  (cytosol)
   Genes: k79_100_34 or k79_82_3
   Rhea 22088, 22089; KEGG R00429; MetaNetX MNXR100457

62. Guanosine 3'-diphosphate 5'-triphosphate 3'-diphosphatase, EC 3.1.7.2
   Guanosine 3'-diphosphate 5'-triphosphate + H2O => GTP + Diphosphate  (cytosol)
   Genes: k79_100_34
   Rhea 33055, 33056; MetaNetX MNXR100094

63. Guanosine-5'-triphosphate,3'-diphosphate diphosphatase, EC 3.6.1.11, 3.6.1.40
   Guanosine 3'-diphosphate 5'-triphosphate + H2O => H+ + Phosphate + Guanosine 3',5'-bis(diphosphate)  (cytosol)
   Genes: k79_47_32
   Rhea 13073, 13074; KEGG R03409; MetaNetX MNXR100099

64. Isochorismate synthase, EC 5.4.4.2
   Chorismate <=> Isochorismate  (cytosol)
   Rhea 18985, 18986; KEGG R01717; MetaNetX MNXR100784

65. Isochorismatase, EC 3.3.2.1
   H2O + Isochorismate => 2,3-Dihydro-2,3-dihydroxybenzoate + Pyruvate  (cytosol)
   Genes: k79_9_51
   Rhea 11112, 11113; KEGG R03037; MetaNetX MNXR100785

66. 2,3-dihydro-2,3-dihydroxybenzoate dehydrogenase, EC 1.3.1.28
   2,3-Dihydro-2,3-dihydroxybenzoate + Nicotinamide adenine dinucleotide <=> 2,3-Dihydroxybenzoate + H+ + Nicotinamide adenine dinucleotide - reduced  (cytosol)
   Genes: k79_111_16 or k79_72_158
   Rhea 23824, 23825; KEGG R01505; MetaNetX MNXR97368

67. L threonine kinase, EC 2.7.1.177
   ATP + L-Threonine => ADP + H+ + L-Threonine O-3-phosphate  (cytosol)
   Genes: k79_109_114 or k79_113_62
   Rhea 33707, 33708; KEGG R06531; MetaNetX MNXR101251

68. L threonine phosphate decarboxylase, EC 4.1.1.81
   H+ + L-Threonine O-3-phosphate => D-1-Aminopropan-2-ol O-phosphate + CO2  (cytosol)
   Genes: k79_113_53
   Rhea 11492, 11493; KEGG R06530; MetaNetX MNXR104843

69. NAD diphosphatase, EC 3.6.1.22, 3.6.1.9
   H2O + Nicotinamide adenine dinucleotide => AMP + 2 H+ + NMN  (cytosol)
   Genes: k79_113_200 or k79_83_7 or k79_92_83
   Rhea 11800, 11801; KEGG R00103; MetaNetX MNXR101861

70. Nicotinamide-nucleotide adenylyltransferase, EC 2.7.7.1, 2.7.7.18
   ATP + H+ + NMN => Nicotinamide adenine dinucleotide + Diphosphate  (cytosol)
   Genes: k79_9_10
   Rhea 21360, 21361; KEGG R00137; MetaNetX MNXR95841

71. Nicotinamide-nucleotide amidase, EC 3.5.1.42
   H2O + NMN => Ammonium + Nicotinate D-ribonucleotide  (cytosol)
   Genes: k79_72_20
   Rhea 12400, 12401; KEGG R02322; MetaNetX MNXR101969

72. NAD kinase, EC 2.7.1.23
   ATP + Nicotinamide adenine dinucleotide => ADP + H+ + Nicotinamide adenine dinucleotide phosphate  (cytosol)
   Genes: k79_82_2
   Rhea 18629, 18630; KEGG R00104; MetaNetX MNXR101882

73. NAD nucleosidase, EC 3.2.2.5, 3.2.2.6, 3.5.1.-
   H2O + Nicotinamide adenine dinucleotide => ADPribose + H+ + Nicotinamide  (cytosol)
   Rhea 16301, 16302; KEGG R00102; MetaNetX MNXR101888

74. NAD synthase (nh3), EC 6.3.1.5, 6.3.5.1
   ATP + Deamino-NAD+ + Ammonium => AMP + H+ + Nicotinamide adenine dinucleotide + Diphosphate  (cytosol)
   Genes: k79_9_9
   Rhea 21188, 21189; KEGG R00189; MetaNetX MNXR101897

75. Nicotinic acid mononucleotide pyrophosphorylase, EC 6.3.4.21
   ATP + H2O + Nicotinate + 5-Phospho-alpha-D-ribose 1-diphosphate => ADP + Nicotinate D-ribonucleotide + Phosphate + Diphosphate  (cytosol)
   Genes: k79_9_52
   Rhea 36163, 36164; KEGG R01724; MetaNetX MNXR101909

76. Naphthoate synthase, EC 4.1.3.36
   O-Succinylbenzoyl-CoA => Coenzyme A + 1,4-Dihydroxy-2-naphthoate  (cytosol)
   Rhea 15525, 15526; KEGG R04150; MetaNetX MNXR102012

77. PDBL_3
   Dihydroxyacetone phosphate + L-Glutamine + D-Ribulose 5-phosphate => L-Glutamate + 3 H2O + H+ + Phosphate + Pyridoxal 5'-phosphate  (cytosol)
   Genes: k79_113_158 and k79_113_159

78. PDBL_4
   Dihydroxyacetone phosphate + L-Glutamine + Alpha-D-Ribose 5-phosphate => L-Glutamate + 3 H2O + H+ + Phosphate + Pyridoxal 5'-phosphate  (cytosol)
   Genes: k79_113_158 and k79_113_159

79. Riboflavin synthase, EC 2.5.1.9
   2 6,7-Dimethyl-8-(1-D-ribityl)lumazine => 4-(1-D-Ribitylamino)-5-aminouracil + Riboflavin C17H20N4O6  (cytosol)
   Rhea 20772, 20773; KEGG R00066; MetaNetX MNXR103430

80. Flavin reductase, EC 1.5.1.30, 1.5.1.41
   H+ + Nicotinamide adenine dinucleotide phosphate - reduced + Riboflavin C17H20N4O6 => Nicotinamide adenine dinucleotide phosphate + Reduced riboflavin  (cytosol)
   Genes: k79_72_66
   Rhea 19377, 19378; KEGG R05707; MetaNetX MNXR99601

81. Riboflavin kinase, EC 2.7.1.26
   ATP + Riboflavin C17H20N4O6 => ADP + FMN C17H19N4O9P + H+  (cytosol)
   Genes: k79_9_40
   Rhea 14357, 14358; KEGG R00549; MetaNetX MNXR103429

82. FMN adenylyltransferase, EC 2.7.7.2
   ATP + FMN C17H19N4O9P + H+ => Flavin adenine dinucleotide oxidized + Diphosphate  (cytosol)
   Genes: k79_9_40
   Rhea 17237, 17238; KEGG R00161; MetaNetX MNXR95501

83. FMN reductase, EC 1.5.1.-, 1.5.1.36, 1.5.1.39, 1.5.1.41, 1.5.1.42
   FMN C17H19N4O9P + H+ + Nicotinamide adenine dinucleotide - reduced => Reduced FMN + Nicotinamide adenine dinucleotide  (cytosol)
   Genes: k79_76_153
   Rhea 21620, 21621; KEGG R05705; MetaNetX MNXR99607

84. FMN reductase, EC 1.5.1.-, 1.5.1.38, 1.5.1.39
   FMN C17H19N4O9P + H+ + Nicotinamide adenine dinucleotide phosphate - reduced => Reduced FMN + Nicotinamide adenine dinucleotide phosphate  (cytosol)
   Genes: k79_10_17 or k79_72_66 or k79_76_153
   Rhea 21624, 21625; KEGG R05706; MetaNetX MNXR99597

85. 3-methyl-2-oxobutanoate hydroxymethyltransferase, EC 2.1.2.11
   3-Methyl-2-oxobutanoate + H2O + 5,10-Methylenetetrahydrofolate => 2-Dehydropantoate + 5,6,7,8-Tetrahydrofolate  (cytosol)
   Rhea 11824, 11825; KEGG R01226; MetaNetX MNXR101702

86. 2-dehydropantoate 2-reductase, EC 1.1.1.169
   2-Dehydropantoate + H+ + Nicotinamide adenine dinucleotide phosphate - reduced => Nicotinamide adenine dinucleotide phosphate + (R)-Pantoate  (cytosol)
   Rhea 16233, 16234; KEGG R02472; MetaNetX MNXR97779

87. Pantothenate synthase, EC 6.3.2.1
   Beta-Alanine + ATP + (R)-Pantoate => AMP + H+ + (R)-Pantothenate + Diphosphate  (cytosol)
   Genes: k79_100_95
   Rhea 10912, 10913; KEGG R02473; MetaNetX MNXR102345

88. Pantothenate kinase, EC 2.7.1.33
   ATP + (R)-Pantothenate => D-4'-Phosphopantothenate + ADP + H+  (cytosol)
   Genes: k79_7_20 or k79_9_13
   Rhea 16373, 16374; KEGG R03018; MetaNetX MNXR103050

89. Phosphopantothenate-cysteine ligase, EC 6.3.2.5
   D-4'-Phosphopantothenate + CTP + L-Cysteine => N-((R)-4-Phosphopantothenoyl)-L-cysteine + CMP + H+ + Diphosphate  (cytosol)
   Genes: k79_7_21
   Rhea 19397, 19398; KEGG R04231; MetaNetX MNXR103119

90. Phosphopantothenoylcysteine decarboxylase, EC 4.1.1.36
   N-((R)-4-Phosphopantothenoyl)-L-cysteine + H+ => CO2 + Pantetheine 4'-phosphate  (cytosol)
   Genes: k79_7_21
   Rhea 16793, 16794; KEGG R03269; MetaNetX MNXR103098

91. Pantetheine-phosphate adenylyltransferase, EC 2.7.7.3
   ATP + H+ + Pantetheine 4'-phosphate => Dephospho-CoA + Diphosphate  (cytosol)
   Genes: k79_109_41
   Rhea 19801, 19802; KEGG R03035; MetaNetX MNXR95892

92. Dephospho-CoA kinase, EC 2.7.1.24
   ATP + Dephospho-CoA => ADP + Coenzyme A + H+  (cytosol)
   Genes: k79_92_57
   Rhea 18245, 18246; KEGG R00130; MetaNetX MNXR97762

93. Quinolinate synthase, EC 2.5.1.72
   Dihydroxyacetone phosphate + Iminoaspartate => 2 H2O + Phosphate + Quinolinate  (cytosol)
   Rhea 25888, 25889; KEGG R04292; MetaNetX MNXR103400

94. Nicotinate-nucleotide diphosphorylase (carboxylating), EC 2.4.2.19
   2 H+ + 5-Phospho-alpha-D-ribose 1-diphosphate + Quinolinate => CO2 + Nicotinate D-ribonucleotide + Diphosphate  (cytosol)
   Rhea 12733, 12734; KEGG R03348; MetaNetX MNXR101980

95. 2-Methyl-4-amino-5-hydroxymethylpyrimidine diphosphatase
   2-Methyl-4-amino-5-hydroxymethylpyrimidine diphosphate + H2O => 4-Amino-2-methyl-5-phosphomethylpyrimidine + H+ + Phosphate  (cytosol)
   Genes: k79_47_43
   MetaNetX MNXR142616

96. Phosphomethylpyrimidine kinase, EC 2.7.4.7
   4-Amino-2-methyl-5-phosphomethylpyrimidine + ATP => 2-Methyl-4-amino-5-hydroxymethylpyrimidine diphosphate + ADP  (cytosol)
   Genes: k79_32_10
   MetaNetX MNXR143305

97. Pyridoxine 5-phosphate phosphatase, EC 3.1.3.74
   H2O + Pyridoxine 5'-phosphate => Phosphate + Pyridoxine  (cytosol)
   Genes: k79_31_50
   Rhea 25112, 25113; KEGG R01911; MetaNetX MNXR102440

98. Pyridoxine kinase, EC 2.7.1.35
   ATP + Pyridoxine => ADP + H+ + Pyridoxine 5'-phosphate  (cytosol)
   Rhea 25108, 25109; KEGG R01909; MetaNetX MNXR103362

Subsystem: Cofactor and Prosthetic Group Biosynthesis